One subsystem of HOT1A3_ProkkaAnnotation_gapfill_model_SEED_model (wosnat/HOT1A3-model), a genome-scale metabolic model of an organism or community that the file does not name: 57 reactions and 10 genes.
The model file names no subsystems; reactions are grouped by the subsystem or pathway that their identifiers have in BiGG, VMH, KEGG or MetaCyc, so a group may be only a fragment of its pathway.

reaction | equation | compartment | EC | gene rule | PMID
H2Ot5 | H2O [extracellular_0] <=> H2O [cytosol_0] | several | - | unknown gene | -
NAD(P) transhydrogenase (periplasm) | NADH [cytosol_0] + NADP [cytosol_0] + 2 H+ [extracellular_0] => NAD [cytosol_0] + NADPH [cytosol_0] + 2 H+ [cytosol_0] | several | 1.6.1.1 | ACZ81_RS08905 or ACZ81_RS16255 | -
phosphate transporting ATPase | H2O [cytosol_0] + ATP [cytosol_0] + Phosphate [extracellular_0] => ADP [cytosol_0] + 2 Phosphate [cytosol_0] + H+ [cytosol_0] | several | 3.6.3.27, 3.A.1.7.-, 7.3.2.1 | ACZ81_RS04035 | -
O2 transport via diffusion | O2 [extracellular_0] => O2 [cytosol_0] | several | - | unknown gene | -
CO2 transporter via diffusion | CO2 [extracellular_0] <=> CO2 [cytosol_0] | several | - | unknown gene | -
D glucose transport via PEP Pyr PTS | Phosphoenolpyruvate [cytosol_0] + D-Glucose [extracellular_0] => D-glucose-6-phosphate [cytosol_0] + Pyruvate [cytosol_0] | several | - | unknown gene | -
cytochrome-c oxidase (2 protons translocated) | 0.5 O2 [cytosol_0] + 4 H+ [cytosol_0] + 2 Cytochrome c2+ [cytosol_0] => H2O [cytosol_0] + 2 H+ [extracellular_0] + 2 Cytochrome c3+ [cytosol_0] | several | 1.9.3.1 | ACZ81_RS19565 or ACZ81_RS10375 or ACZ81_RS19555 | -
cytochrome-c peroxidase | H2O2 [cytosol_0] + 2 H+ [cytosol_0] + 2 Cytochrome c2+ [extracellular_0] <=> 2 H2O [cytosol_0] + 2 Cytochrome c3+ [extracellular_0] | several | 1.11.1.5 | ACZ81_RS04440 | -
Mg2 plus importing ATPase | H2O [cytosol_0] + ATP [cytosol_0] + Mg [extracellular_0] => ADP [cytosol_0] + Phosphate [cytosol_0] + H+ [cytosol_0] + Mg [cytosol_0] | several | 3.6.3.2, 7.2.2.m | unknown gene | -
Na plus transporting ATPase | H2O [cytosol_0] + ATP [cytosol_0] + Na+ [cytosol_0] => ADP [cytosol_0] + Phosphate [cytosol_0] + H+ [cytosol_0] + Na+ [extracellular_0] | several | 3.6.3.7, 7.2.2.1, 7.2.2.3 | ACZ81_RS15915 or ACZ81_RS04605 or ACZ81_RS04600 | -
ATP phosphohydrolase ferric ion transporting | H2O [cytosol_0] + ATP [cytosol_0] + fe3 [extracellular_0] => ADP [cytosol_0] + Phosphate [cytosol_0] + H+ [cytosol_0] + fe3 [cytosol_0] | several | 3.6.3.30, 7.2.2.e | unknown gene | -
cytochrome-c oxidase (H+/e- = 2) | 0.5 O2 [cytosol_0] + 6 H+ [cytosol_0] + 2 Cytochrome c2+ [cytosol_0] => H2O [cytosol_0] + 4 H+ [extracellular_0] + 2 Cytochrome c3+ [cytosol_0] | several | 1.9.3.1 | ACZ81_RS19555 or ACZ81_RS19565 or ACZ81_RS10375 | -
Methanol diffusion | Methanol [extracellular_0] <=> Methanol [cytosol_0] | several | - | unknown gene | -
L-cysteine reversible transport via proton symport | H+ [extracellular_0] + L-Cysteine [extracellular_0] <=> H+ [cytosol_0] + L-Cysteine [cytosol_0] | several | - | unknown gene | -
THRt2 | L-Threonine [extracellular_0] + H+ [extracellular_0] <=> L-Threonine [cytosol_0] + H+ [cytosol_0] | several | - | unknown gene | -
Biotin uptake | H+ [extracellular_0] + BIOT [extracellular_0] <=> BIOT [cytosol_0] + H+ [cytosol_0] | several | - | unknown gene | -
HISt2 | L-Histidine [extracellular_0] + H+ [extracellular_0] <=> H+ [cytosol_0] + L-Histidine [cytosol_0] | several | - | unknown gene | -
SERt2 | H+ [extracellular_0] + L-Serine [extracellular_0] <=> H+ [cytosol_0] + L-Serine [cytosol_0] | several | 2.A.42.-.- | unknown gene | -
L-glutamine reversible transport via proton symport | L-Glutamine [extracellular_0] + H+ [extracellular_0] <=> L-Glutamine [cytosol_0] + H+ [cytosol_0] | several | - | unknown gene | -
Pyridoxal transport | Pyridoxal [extracellular_0] <=> Pyridoxal [cytosol_0] | several | - | unknown gene | -
Nicotinate transport Plasma membrane | Niacin [extracellular_0] <=> Niacin [cytosol_0] | several | - | unknown gene | -
Transport of putrescine extracellular | Putrescine [extracellular_0] + H+ [extracellular_0] <=> Putrescine [cytosol_0] + H+ [cytosol_0] | several | - | unknown gene | -
L-proline transport in via proton symport | L-Proline [extracellular_0] + H+ [extracellular_0] <=> L-Proline [cytosol_0] + H+ [cytosol_0] | several | - | unknown gene | -
Branched chain amino acid:H+ symporter (Leucine) | H+ [extracellular_0] + L-Leucine [extracellular_0] <=> H+ [cytosol_0] + L-Leucine [cytosol_0] | several | - | unknown gene | -
Aspartate-H+ symport | H+ [extracellular_0] + L-Aspartate [extracellular_0] <=> L-Aspartate [cytosol_0] + H+ [cytosol_0] | several | - | unknown gene | -
L-valine transport in via proton symport | L-Valine [extracellular_0] + H+ [extracellular_0] <=> H+ [cytosol_0] + L-Valine [cytosol_0] | several | - | unknown gene | -
S adenosylmethionine permease SAM3 | H+ [extracellular_0] + S-Adenosyl-L-methionine [extracellular_0] <=> S-Adenosyl-L-methionine [cytosol_0] + H+ [cytosol_0] | several | - | unknown gene | -
Branched chain amino acid:H+ symporter (Isoleucine) | L-Isoleucine [extracellular_0] + H+ [extracellular_0] <=> L-Isoleucine [cytosol_0] + H+ [cytosol_0] | several | - | unknown gene | -
Heme transport via ABC system | ATP [cytosol_0] + Heme [extracellular_0] + H2O [cytosol_0] <=> H+ [cytosol_0] + ADP [cytosol_0] + Phosphate [cytosol_0] + Heme [cytosol_0] | several | - | unknown gene | -
L-methionine reversible transport via proton symport | H+ [extracellular_0] + L-Methionine [extracellular_0] <=> L-Methionine [cytosol_0] + H+ [cytosol_0] | several | - | unknown gene | -
L-alanine transport in via proton symport | H+ [extracellular_0] + L-Alanine [extracellular_0] <=> H+ [cytosol_0] + L-Alanine [cytosol_0] | several | - | unknown gene | -
PHEt6 | H+ [extracellular_0] + L-Phenylalanine [extracellular_0] <=> L-Phenylalanine [cytosol_0] + H+ [cytosol_0] | several | 2.A.3.1.- | unknown gene | -
riboflavin transport in via proton symport | Riboflavin [extracellular_0] + H+ [extracellular_0] <=> H+ [cytosol_0] + Riboflavin [cytosol_0] | several | - | unknown gene | -
GLUt2 | H+ [extracellular_0] + L-Glutamate [extracellular_0] <=> L-Glutamate [cytosol_0] + H+ [cytosol_0] | several | - | unknown gene | -
L-tryptophan transport in via proton symport | L-Tryptophan [extracellular_0] + H+ [extracellular_0] <=> L-Tryptophan [cytosol_0] + H+ [cytosol_0] | several | 2.A.3.1.- | unknown gene | -
Cob(1)alamin transport via ABC system (periplasm) | H2O [cytosol_0] + ATP [cytosol_0] + Cbl [extracellular_0] <=> Cbl [cytosol_0] + H+ [cytosol_0] + ADP [cytosol_0] + Phosphate [cytosol_0] | several | 3.6.3.33 | unknown gene | -
Thiamine transporter | H+ [extracellular_0] + Thiamin [extracellular_0] <=> Thiamin [cytosol_0] + H+ [cytosol_0] | several | - | unknown gene | -
folate transport via proton simport | H+ [extracellular_0] + Folate [extracellular_0] <=> Folate [cytosol_0] + H+ [cytosol_0] | several | - | unknown gene | -
spermidine transport in via proton antiport | Spermidine [cytosol_0] + H+ [extracellular_0] <=> Spermidine [extracellular_0] + H+ [cytosol_0] | several | - | unknown gene | -
TYRt6 | L-Tyrosine [extracellular_0] + H+ [extracellular_0] <=> L-Tyrosine [cytosol_0] + H+ [cytosol_0] | several | 2.A.3.1.- | unknown gene | -
ARGt2 | H+ [extracellular_0] + L-Arginine [extracellular_0] <=> H+ [cytosol_0] + L-Arginine [cytosol_0] | several | - | unknown gene | -
L-asparagine transport in via proton symport | H+ [extracellular_0] + L-Asparagine [extracellular_0] <=> H+ [cytosol_0] + L-Asparagine [cytosol_0] | several | - | unknown gene | -
L lysine transport out via proton antiport reversible | L-Lysine [cytosol_0] + H+ [extracellular_0] <=> L-Lysine [extracellular_0] + H+ [cytosol_0] | several | - | unknown gene | -
Pantothenate reversible transport via proton symport | PAN [extracellular_0] + H+ [extracellular_0] <=> H+ [cytosol_0] + PAN [cytosol_0] | several | - | unknown gene | -
glycine transport in/out via proton symport | H+ [extracellular_0] + Glycine [extracellular_0] <=> H+ [cytosol_0] + Glycine [cytosol_0] | several | 2.A.3.1.- | unknown gene | -
Copper transport via ABC system | H2O [cytosol_0] + Cu2+ [extracellular_0] + ATP [cytosol_0] => Cu2+ [cytosol_0] + ADP [cytosol_0] + H+ [cytosol_0] + Phosphate [cytosol_0] | several | - | unknown gene | -
Transport of citrate extracellular | H+ [extracellular_0] + Citrate [extracellular_0] => H+ [cytosol_0] + Citrate [cytosol_0] | several | 2.A.1.6.- | unknown gene | -
citrate transport in via Zn complex | Zn2+ [extracellular_0] + H+ [extracellular_0] + Citrate [extracellular_0] => H+ [cytosol_0] + Citrate [cytosol_0] + Zn2+ [cytosol_0] | several | - | unknown gene | -
Chlorideproton antiport | H+ [cytosol_0] + 2 Cl- [extracellular_0] => 2 Cl- [cytosol_0] + H+ [extracellular_0] | several | - | unknown gene | -
sulfate transport in via proton symport | H+ [extracellular_0] + Sulfate [extracellular_0] => H+ [cytosol_0] + Sulfate [cytosol_0] | several | 2.A.53.-.- | unknown gene | -
Ammonia transport via diffusion | NH3 [extracellular_0] => NH3 [cytosol_0] | several | - | unknown gene | -
citrate-Ca2+:H+ symporter | H+ [extracellular_0] + Citrate [extracellular_0] + Ca2+ [extracellular_0] => H+ [cytosol_0] + Ca2+ [cytosol_0] + Citrate [cytosol_0] | several | - | unknown gene | -
citrate transport in via Mn complex | H+ [extracellular_0] + Mn2+ [extracellular_0] + Citrate [extracellular_0] => H+ [cytosol_0] + Mn2+ [cytosol_0] + Citrate [cytosol_0] | several | - | unknown gene | -
citrate transport in via Co complex | Co2+ [extracellular_0] + Citrate [extracellular_0] + H+ [extracellular_0] => Citrate [cytosol_0] + H+ [cytosol_0] + Co2+ [cytosol_0] | several | - | unknown gene | -
potassium transport out via proton antiport | H+ [cytosol_0] + K+ [extracellular_0] => K+ [cytosol_0] + H+ [extracellular_0] | several | 2.A.37.-.- | unknown gene | -
cytochrome-bd reductase (ubiquinol: 2 protons) | Ubiquinol-8 [cytosol_0] + cytochrome-bd-ox [cytosol_0] => cytochrome-bd-red [cytosol_0] + Ubiquinone-8 [cytosol_0] + 2 H+ [extracellular_0] | several | - | unknown gene | -
cytochrome-bd oxidase (2 protons translocated) | 4 H+ [cytosol_0] + cytochrome-bd-red [cytosol_0] + 0.5 O2 [cytosol_0] => cytochrome-bd-ox [cytosol_0] + 2 H+ [extracellular_0] + H2O [cytosol_0] | several | - | unknown gene | -

Genes: ACZ81_RS08905, ACZ81_RS16255, ACZ81_RS04035, ACZ81_RS19565, ACZ81_RS10375, ACZ81_RS19555, ACZ81_RS04440, ACZ81_RS15915, ACZ81_RS04605, ACZ81_RS04600

Subsystem: Transport